iJL197 (jclachance/iJL208): Nucleotide Salvage Pathway
Organism: an organism or community that the file does not name
62 reactions and 32 genes.

- Adenosine + H2O + H+ <-> Inosine + Ammonium in the cytosol. Adenosine deaminase (EC 3.5.4.4), encoded by Mfl215.
- Inosine + Phosphate <-> Hypoxanthine + alpha-D-Ribose 1-phosphate in the cytosol. purine-nucleoside phosphorylase (Inosine) (EC 2.4.2.1, 2.4.2.15), encoded by deoD [Mfl665].
- Hypoxanthine + 5-Phospho-alpha-D-ribose 1-diphosphate -> IMP + Diphosphate in the cytosol. hypoxanthine phosphoribosyltransferase (Hypoxanthine) (EC 2.4.2.8), encoded by hpt [Mfl463].
- L-Aspartate + GTP + IMP -> N6-(1,2-Dicarboxyethyl)-AMP + GDP + 2 H+ + Phosphate in the cytosol. adenylosuccinate synthase (EC 6.3.4.4), encoded by Mfl074.
- N6-(1,2-Dicarboxyethyl)-AMP <-> AMP + Fumarate in the cytosol. Adenylsuccinate lyase (EC 4.3.2.2), encoded by Mfl075.
- H2O + IMP + NAD+ -> H+ + NADH + Xanthosine 5'-phosphate in the cytosol. IMP dehydrogenase (EC 1.1.1.205), encoded by Mfl343.
- ATP + L-Glutamine + H2O + Xanthosine 5'-phosphate -> AMP + L-Glutamate + GMP + 2 H+ + Diphosphate in the cytosol. GMP synthase (EC 6.3.5.2), encoded by Mfl342.
- ATP + GMP <-> ADP + GDP in the cytosol. guanylate kinase (GMP:ATP) (EC 2.7.4.8), encoded by gmk [Mfl195].
- dATP + GMP <-> dADP + GDP in the cytosol. guanylate kinase (GMP:dATP) (EC 2.7.4.8), encoded by gmk [Mfl195].
- ATP + dAMP <-> ADP + dADP in the cytosol. deoxyadenylate kinase (EC 2.7.4.11, 2.7.4.13, 2.7.4.3), encoded by adk [Mfl144].
- dADP + H+ + Phosphoenolpyruvate -> dATP + Pyruvate in the cytosol. Pyruvate kinase(6) (dADP:dATP), encoded by Mfl175.
- Adenosine + Phosphate <-> Adenine + alpha-D-Ribose 1-phosphate in the cytosol. purine-nucleoside phosphorylase (Adenosine) (EC 2.4.2.1), encoded by deoD [Mfl665].
- Adenine + 5-Phospho-alpha-D-ribose 1-diphosphate -> AMP + Diphosphate in the cytosol. adenine phosphoribosyltransferase (EC 2.4.2.7, 2.4.2.8), encoded by apt [Mfl276].
- Deoxyadenosine + Phosphate <-> 2-Deoxy-D-ribose 1-phosphate + Adenine in the cytosol. purine-nucleoside phosphorylase (Deoxyadenosine) (EC 2.4.2.1), encoded by deoD [Mfl665].
- Deoxyguanosine + Phosphate <-> 2-Deoxy-D-ribose 1-phosphate + Guanine in the cytosol. purine-nucleoside phosphorylase (Deoxyguanosine) (EC 2.4.2.1, 2.4.2.4), encoded by deoD [Mfl665].
- Guanine + H2O + H+ -> Ammonium + Xanthine in the cytosol. guanine deaminase (EC 3.5.4.3), encoded by Mfl215.
- Guanine + 5-Phospho-alpha-D-ribose 1-diphosphate -> GMP + Diphosphate in the cytosol. Guanine phosphoribosyltransferase (EC 2.4.2.22, 2.4.2.7, 2.4.2.8), encoded by hpt [Mfl463].
- Guanosine + Phosphate <-> Guanine + alpha-D-Ribose 1-phosphate in the cytosol. purine-nucleoside phosphorylase (Guanosine) (EC 2.4.2.1, 2.4.2.15), encoded by deoD [Mfl665].
- Phosphate + Uridine <-> alpha-D-Ribose 1-phosphate + Uracil in the cytosol. pyrimidine-nucleoside phosphorylase (uracil) (EC 2.4.2.2, 2.4.2.3), encoded by deoA [Mfl119].
- 5-Phospho-alpha-D-ribose 1-diphosphate + Uracil -> Diphosphate + UMP in the cytosol. uracil phosphoribosyltransferase (EC 2.4.2.9), encoded by upp [Mfl107].
- ATP + UMP <-> ADP + UDP in the cytosol. UMP kinase (EC 2.7.4.14, 2.7.4.22, 2.7.4.4), encoded by adk [Mfl144] or pyrH [Mfl556] or gmk [Mfl195].
- AMP + ATP <-> 2 ADP in the cytosol. adenylate kinase (EC 2.7.4.3), encoded by adk [Mfl144].
- P1,P4-Bis(5'-adenosyl) tetraphosphate + H2O -> AMP + ATP + 2 H+ in the cytosol. Ap4A hydrolase, asymmetrically (EC 3.6.1.17, 3.6.1.61), encoded by hit1 [Mfl245]. Closed in the default model.
- H2O + Adenosine 3',5'-bisphosphate -> AMP + Phosphate in the cytosol. 3',5'-bisphosphate nucleotidase (EC 3.1.3.7, 3.1.3.97), encoded by Mfl278.
- Cytidine + H2O + H+ <-> Ammonium + Uridine in the cytosol. cytidine deaminase (EC 3.5.4.5), encoded by cdd [Mfl143] and Mfl466 and folA [Mfl385].
- ATP + Uridine -> ADP + H+ + UMP in the cytosol. uridine kinase (ATP:Uridine) (EC 2.7.1.213, 2.7.1.48), encoded by udk [Mfl306].
- GTP + Uridine -> GDP + H+ + UMP in the cytosol. uridine kinase (GTP:Uridine) (EC 2.7.1.48), encoded by udk [Mfl306].
- ITP + Uridine -> H+ + IDP + UMP in the cytosol. uridine kinase (ITP:Uridine) (EC 2.7.1.48), encoded by udk [Mfl306].
- H+ + IDP + Phosphoenolpyruvate -> ITP + Pyruvate in the cytosol. Pyruvate kinase(5) (IDP:ITP) (EC 2.7.1.40), encoded by Mfl175.
- H2O + ITP -> H+ + IMP + Diphosphate in the cytosol. Nucleoside triphosphate pyrophosphorylase (itp) (EC 3.6.1.-, 3.6.1.8, 3.6.1.9), encoded by Mfl375.
- ATP + Cytidine -> ADP + CMP + H+ in the cytosol. cytidine kinase (ATP) (EC 2.7.1.213, 2.7.1.48), encoded by udk [Mfl306].
- Cytidine + GTP -> CMP + GDP + H+ in the cytosol. cytidine kinase (GTP) (EC 2.7.1.213, 2.7.1.48), encoded by udk [Mfl306].
- ATP + CMP <-> ADP + CDP in the cytosol. cytidylate kinase (CMP) (EC 2.7.4.14, 2.7.4.25), encoded by cmk [Mfl198].
- CDP + H+ + Phosphoenolpyruvate -> CTP + Pyruvate in the cytosol. Pyruvate kinase(4) (CDP:CTP) (EC 2.7.1.40), encoded by Mfl175.
- CDP + Reduced thioredoxin -> dCDP + H2O + Oxidized thioredoxin in the cytosol. ribonucleoside-diphosphate reductase (CDP) (EC 1.17.4.1), encoded by Mfl528 and nrdI [Mfl529] and nrdF [Mfl530].
- dCDP + H+ + Phosphoenolpyruvate -> dCTP + Pyruvate in the cytosol. Pyruvate kinase(8) (dCDP:dCTP), encoded by Mfl175.
- ATP + dCMP -> ADP + dCDP in the cytosol. cytidylate kinase (dCMP) (EC 2.7.4.13, 2.7.4.14, 2.7.4.25), encoded by cmk [Mfl198]. Closed in the default model.
- ATP + Deoxyadenosine -> ADP + dAMP + H+ in the cytosol. deoxyadenosine kinase (EC 2.7.1.145, 2.7.1.74, 2.7.1.76), encoded by Mfl547.
- Deoxycytidine + H2O + H+ -> Deoxyuridine + Ammonium in the cytosol. deoxycytidine deaminase (EC 3.5.4.5), encoded by (cdd [Mfl143] and Mfl466 and folA [Mfl385]) or (cdd [Mfl143] and Mfl466 and folA [Mfl385]). Closed in the default model.
- ATP + Deoxyuridine -> ADP + dUMP + H+ in the cytosol. deoxyuridine kinase (ATP:Deoxyuridine) (EC 2.7.1.145, 2.7.1.21), encoded by tdk [Mfl635].
- dUMP + 5,10-Methylenetetrahydrofolate -> 7,8-Dihydrofolate + dTMP in the cytosol. thymidylate synthase (EC 2.1.1.45), encoded by thyA [Mfl419].
- ATP + dTMP <-> ADP + dTDP in the cytosol. dTMP kinase (EC 2.7.4.12, 2.7.4.13, 2.7.4.9), encoded by tmk [Mfl676].
- dTDP + H+ + Phosphoenolpyruvate -> dTTP + Pyruvate in the cytosol. Pyruvate kinase(7) (dTDP:dTTP), encoded by Mfl175.
- ATP + dUMP <-> ADP + dUDP in the cytosol. uridylate kinase (dUMP) (EC 2.7.4.13, 2.7.4.4, 2.7.4.9), encoded by gmk [Mfl195].
- dUDP + H+ + Phosphoenolpyruvate -> dUTP + Pyruvate in the cytosol. Pyruvate kinase(10) (dGDP:dGTP), encoded by Mfl175.
- dUTP + H2O -> dUMP + H+ + Diphosphate in the cytosol. dUTP diphosphatase (EC 3.6.1.-, 3.6.1.23, 3.6.1.9), encoded by Mfl257.
- ATP + Deoxyguanosine -> ADP + dGMP + H+ in the cytosol. deoxyguanosine kinase (EC 2.7.1.113, 2.7.1.145, 2.7.1.74), encoded by Mfl547.
- ATP + dGMP <-> ADP + dGDP in the cytosol. deoxyguanylate kinase (dGMP:ATP) (EC 2.7.4.12, 2.7.4.13, 2.7.4.8), encoded by gmk [Mfl195].
- dGDP + H+ + Phosphoenolpyruvate -> dGTP + Pyruvate in the cytosol. Pyruvate kinase(9) (dGDP:dGTP), encoded by Mfl175.
- P1,P4-Bis(5'-guanosyl) tetraphosphate + H2O -> GMP + GTP + 2 H+ in the cytosol. Gp4G hydrolase, assymetrically, encoded by hit1 [Mfl245]. Closed in the default model.
- H2O + XTP -> H+ + Diphosphate + Xanthosine 5'-phosphate in the cytosol. Nucleoside triphosphate pyrophosphorylase (xtp) (EC 3.6.1.-, 3.6.1.66), encoded by Mfl375. Closed in the default model.
- ATP + alpha-D-Ribose 5-phosphate <-> AMP + H+ + 5-Phospho-alpha-D-ribose 1-diphosphate in the cytosol. phosphoribosylpyrophosphate synthetase (EC 2.7.6.1), encoded by Mfl076.
- Deoxyinosine + Phosphate -> 2-Deoxy-D-ribose 1-phosphate + Hypoxanthine in the cytosol. purine-nucleoside phosphorylase (Deoxyinosine) (EC 2.4.2.1, 2.4.2.4), encoded by deoD [Mfl665]. Closed in the default model.
- Phosphate + Xanthosine -> alpha-D-Ribose 1-phosphate + Xanthine in the cytosol. purine-nucleoside phosphorylase (Xanthosine) (EC 2.4.2.-, 2.4.2.1), encoded by deoD [Mfl665]. Closed in the default model.
- ADP + H+ + Phosphoenolpyruvate -> ATP + Pyruvate in the cytosol. pyruvate kinase (EC 2.7.1.40), encoded by Mfl175.
- H+ + Phosphoenolpyruvate + UDP -> Pyruvate + UTP in the cytosol. Pyruvate kinase(2) (UDP:UTP) (EC 2.7.1.40), encoded by Mfl175.
- ATP + L-Glutamine + H2O + UTP -> ADP + CTP + L-Glutamate + 2 H+ + Phosphate in the cytosol. CTP synthase (glutamine) (EC 6.3.4.2), encoded by pyrG [Mfl648].
- GDP + H+ + Phosphoenolpyruvate -> GTP + Pyruvate in the cytosol. Pyruvate kinase(3) (UDP:UTP) (EC 2.7.1.40), encoded by Mfl175.
- ADP + Reduced thioredoxin -> dADP + H2O + Oxidized thioredoxin in the cytosol. ribonucleoside-diphosphate reductase (ADP) (EC 1.17.4.1), encoded by Mfl528 and nrdI [Mfl529] and nrdF [Mfl530].
- GDP + Reduced thioredoxin -> dGDP + H2O + Oxidized thioredoxin in the cytosol. ribonucleoside-diphosphate reductase (GDP) (EC 1.17.4.1), encoded by Mfl528 and nrdI [Mfl529] and nrdF [Mfl530].
- Reduced thioredoxin + UDP -> dUDP + H2O + Oxidized thioredoxin in the cytosol. ribonucleoside-diphosphate reductase (UDP) (EC 1.17.4.1), encoded by Mfl528 and nrdI [Mfl529] and nrdF [Mfl530].
- ATP + Thymidine -> ADP + dTMP + H+ in the cytosol. thymidine kinase (ATP:thymidine) (EC 2.7.1.145, 2.7.1.21), encoded by tdk [Mfl635].